1196167.3 (emmamglass/PATHGENN): Biotin metabolism
Organism: Listeria monocytogenes serotype 1/2a str. 10-4754
4 reactions and 4 genes.
The model file names no subsystems; reactions are grouped by the subsystem or pathway that their identifiers have in BiGG, VMH, KEGG or MetaCyc, so a group may be only a fragment of its pathway.
Gene identifiers with a prefix, such as lmo:lmo1904, appear to be sequence matches in KEGG and can belong to other species.

1. Biotin:CoA ligase (AMP-forming), EC 6.2.1.11, 6.3.4.10, 6.3.4.11
   BIOT + ATP => Biotinyl-5-AMP + PPi  (cytosol)
   Genes: lmo:lmo1904 or wci:WS105_0555

2. Biotinyl-5'-AMP:apo-[carboxylase] ligase (AMP-forming), EC 6.3.4.10, 6.3.4.11, 6.3.4.15
   Apo-[carboxylase] + Biotinyl-5-AMP <=> AMP + 2 H+ + Holo-[carboxylase]  (cytosol)
   Genes: lmo:lmo1904 or wci:WS105_0555

3. 7,8-Diaminononanoate:carbon-dioxide cyclo-ligase, EC 6.3.3.3
   7-8-Diaminononanoate + ATP + CO2 => Dethiobiotin + ADP + Phosphate + 3 H+  (cytosol)
   Genes: sgl:SG1466

4. S-Adenosyl-L-Methionine:Malonyl-Coa O-Methyltransferase, EC 2.1.1.197
   S-Adenosyl-L-methionine + Malonyl-CoA <=> Malonyl-CoA methyl ester + S-Adenosyl-homocysteine  (cytosol)
   Genes: vhr:AL538_15705